One subsystem of BiGGr 562_19211, a genome-scale metabolic model of Escherichia coli (genome 562.19211): 14 reactions and 12 genes.
The model file names no subsystems; reactions are grouped by the subsystem or pathway that their identifiers have in BiGG, VMH, KEGG or MetaCyc, so a group may be only a fragment of its pathway.

1. HCO3 equilibration reaction
   CO2 + H2O ⇌ hydron + hydrogencarbonate  (cytosol)
   Genes: DFKJHPJM_03634 or DFKJHPJM_03358

2. Cyanate aminohydrolase, EC 4.2.1.104
   cyanate + 3 hydron + hydrogencarbonate → 2 CO2 + ammonium  (cytosol)
   Genes: DFKJHPJM_03357

3. Ureidoglycolate hydrolase, EC 3.5.1.116, 3.5.3.19
   H2O + 2 hydron + (-)-ureidoglycolate → CO2 + glyoxylate + 2 ammonium  (cytosol)
   Genes: DFKJHPJM_03200

4. Carbamate kinase, EC 2.7.2.2
   ATP(4-) + CO2 + ammonium ⇌ ADP(3-) + carbamoyl phosphate(2-) + 2 hydron  (cytosol)
   Genes: DFKJHPJM_03185

5. NADH:flavorubredoxin oxidoreductase, EC 1.7.1.14
   hydron + NADH(2-) + 2 nitric oxide → H2O + dinitrogen oxide + NAD(1-)  (cytosol)
   Genes: DFKJHPJM_01056 and DFKJHPJM_01057

6. Allantoate amidinohydrolase
   allantoate + H2O + 2 hydron → CO2 + ammonium + (S)-2-ureidoglycine zwitterion  (cytosol)
   Genes: DFKJHPJM_03190

7. ureidoglycine aminohydrolase
   H2O + (S)-2-ureidoglycine zwitterion → ammonium + (-)-ureidoglycolate  (cytosol)
   Genes: DFKJHPJM_03191

8. allantoinase, EC 3.5.2.5
   1-(5-hydroxy-2-oxo-2,3-dihydroimidazol-4-yl)urea + H2O → allantoate + hydron  (cytosol)
   Genes: DFKJHPJM_03194

9. nitric oxide dioxygenase, EC 1.14.12.17
   NADPH(4-) + 2 nitric oxide + 2 dioxygen → hydron + NADP(3-) + 2 nitrate  (cytosol)
   Genes: DFKJHPJM_01183

10. nitric oxide dioxygenase, EC 1.14.12.17
   NADH(2-) + 2 nitric oxide + 2 dioxygen → hydron + NAD(1-) + 2 nitrate  (cytosol)
   Genes: DFKJHPJM_01183

11. 4-(2-Aminoethyl)-1,2-benzenediol:oxygen oxidoreductase(deaminating)(flavin-containing), EC 1.4.3.21, 1.4.3.4, 1.4.9.2
   dopaminium(1+) + H2O + dioxygen → 3,4-dihydroxyphenylacetaldehyde + hydrogen peroxide + ammonium  (periplasm)
   Genes: DFKJHPJM_02329

12. Tyramine:oxygen oxidoreductase(deaminating)(flavin-containing) (periplasm), EC 1.4.3.21, 1.4.3.22, 1.4.3.4
   H2O + dioxygen + tyraminium → (4-hydroxyphenyl)acetaldehyde + hydrogen peroxide + ammonium  (periplasm)
   Genes: DFKJHPJM_02329

13. Phenethylamine oxidase, EC 1.4.3.21, 1.4.3.22, 1.4.3.4
   H2O + dioxygen + 2-phenylethanaminium → hydrogen peroxide + ammonium + phenylacetaldehyde  (periplasm)
   Genes: DFKJHPJM_02329

14. oxamate transcarbamoylase, EC 2.1.3.5
   oxalurate + phosphate → carbamoyl phosphate(2-) + oxamate  (cytosol)

Genes: DFKJHPJM_03634, DFKJHPJM_03358, DFKJHPJM_03194, DFKJHPJM_03357, DFKJHPJM_03200, DFKJHPJM_03185, DFKJHPJM_01183, DFKJHPJM_01056, DFKJHPJM_01057, DFKJHPJM_02329, DFKJHPJM_03190, DFKJHPJM_03191

Subsystem: Nitrogen metabolism